BiGGr 562_13753, a genome-scale metabolic model of Escherichia coli (genome 562.13753): subsystems with one or two reactions
The model file names no subsystems; reactions are grouped by the subsystem or pathway that their identifiers have in BiGG, VMH, KEGG or MetaCyc, so a group may be only a fragment of its pathway.

1. inorganic diphosphatase
   H2O + diphosphate(3-) => hydron + 2 phosphate  (cytosol)
   Genes: MAILLFGJ_03423 or MAILLFGJ_03107 or MAILLFGJ_00242
Subsystem: Inorganic polyphosphates metabolism

1. malate dehydrogenase, EC 1.1.1.299, 1.1.1.37
   (S)-malate(2-) + NAD(1-) <=> hydron + NADH(2-) + oxaloacetate(2-)  (cytosol)
   Genes: MAILLFGJ_03967
Subsystem: Vitamins & Cofactor Biosynthesis

1. NAD diphosphatase, EC 3.6.1.22, 3.6.1.9
   H2O + NAD(1-) => adenosine 5'-monophosphate(2-) + 2 hydron + NMN(-)  (cytosol)
   Genes: MAILLFGJ_04744 or MAILLFGJ_03019
Subsystem: Nicotinate and nicotinamide metabolism

1. UDP-N-acetylglucosamine 1-carboxyvinyltransferase
   phosphonatoenolpyruvate + UDP-N-acetyl-alpha-D-glucosamine(2-) => phosphate + UDP-N-acetyl-3-O-(1-carboxylatovinyl)-alpha-D-glucosamine(3-)  (cytosol)
   Genes: MAILLFGJ_03926
Subsystem: Cell Wall/Membrane/Envelope Metabolism

1. 6-hydroxymethyl-dihydropterin pyrophosphokinase
   2-amino-6-(hydroxymethyl)-7,8-dihydropteridin-4-ol + ATP(4-) => (2-amino-4-hydroxy-7,8-dihydropteridin-6-yl)methyl diphosphate(3-) + adenosine 5'-monophosphate(2-) + hydron  (cytosol)
   Genes: MAILLFGJ_00649
Subsystem: Folate biosynthesis

1. uricase, EC 1.7.3.3
   2 H2O + dioxygen + 7H-purine-2,6,8-triol => 1-(5-hydroxy-2-oxo-2,3-dihydroimidazol-4-yl)urea + CO2 + hydrogen peroxide  (cytosol)
Subsystem: Nucleotides and nucleic acids

1. Phosphofructokinase
   ATP(4-) + D-tagatopyranose 1-phosphate(2-) => ADP(3-) + hydron + D-tagatofuranose 1,6-bisphosphate(4-)  (cytosol)
   Genes: MAILLFGJ_04659
Subsystem: Carbohydrate Metabolism

1. aspartate carbamoyltransferase, EC 2.1.3.2
   L-aspartate(1-) + carbamoyl phosphate(2-) => N-carbamoyl-L-aspartate(2-) + hydron + phosphate  (cytosol)
   Genes: (MAILLFGJ_00259 and MAILLFGJ_00260) or MAILLFGJ_00260
Subsystem: Pyrimidine metabolism

1. threonine synthase
   H2O + O-phosphonato-L-homoserine(2-) => phosphate + L-threonine zwitterion  (cytosol)
   Genes: MAILLFGJ_00514
2. histidinol-phosphatase
   H2O + L-histidinol phosphate(1-) => L-histidinol(1+) + phosphate  (cytosol)
   Genes: MAILLFGJ_02645
Subsystem: Amino Acid Metabolism

1. betaine-aldehyde dehydrogenase, EC 1.2.1.8
   betaine aldehyde + H2O + NAD(1-) => glycine betaine + 2 hydron + NADH(2-)  (cytosol)
   Genes: MAILLFGJ_00869
Subsystem: Glycine, serine and threonine metabolism

1. betaine-aldehyde dehydrogenase, EC 1.2.1.8
   betaine aldehyde + H2O + NADP(3-) => glycine betaine + 2 hydron + NADPH(4-)  (cytosol)
   Genes: MAILLFGJ_00869
Subsystem: Alternate Carbon and Nitrogen source, Amines and Polyamines Metabolism

1. a-galactosidase (melibiose), EC 3.2.1.20, 3.2.1.22
   H2O + melibiose => alpha-D-galactose + D-glucopyranose  (cytosol)
   Genes: MAILLFGJ_00125
Subsystem: Galactose metabolism

1. phosphoribosyl-AMP cyclohydrolase, EC 3.5.4.19
   H2O + 1-(5-phosphonato-beta-D-ribosyl)-5'-AMP(4-) => 1-(5-phospho-beta-D-ribosyl)-5-[(5-phospho-beta-D-ribosylamino)methylideneamino]imidazole-4-carboxamide(4-)  (cytosol)
   Genes: MAILLFGJ_02649
Subsystem: Amino acids and related molecules

1. catalase, EC 1.11.1.21, 1.11.1.6
   2 hydrogen peroxide => 2 H2O + dioxygen  (cytosol)
   Genes: MAILLFGJ_02277 or MAILLFGJ_04689
Subsystem: ROS Detoxification

1. choline dehydrogenase, EC 1.1.1, 1.1.1.1
   choline + NAD(1-) => betaine aldehyde + hydron + NADH(2-)  (cytosol)
   Genes: MAILLFGJ_00868
Subsystem: Other Amino Acid Metabolism

1. gluconokinase, EC 2.7.1.12
   ATP(4-) + D-gluconate => 6-phosphonatooxy-D-gluconate + ADP(3-) + hydron  (cytosol)
   Genes: MAILLFGJ_04168 or MAILLFGJ_00280
2. tartronate semialdehyde reductase, EC 1.1.1, 1.1.1.60
   2-hydroxy-3-oxopropanoate + hydron + NADH(2-) <=> D-glycerate + NAD(1-)  (cytosol)
   Genes: MAILLFGJ_01048 or MAILLFGJ_03860
Subsystem: Carbohydrates and related molecules

1. Trans-aconitate methyltransferase, EC 2.1.1.144
   trans-aconitate(3-) + (S)-S-adenosyl-L-methionine => (2E)-3-(methoxycarbonyl)pent-2-enedioate(2-) + S-adenosyl-L-homocysteine zwitterion  (cytosol)
   Genes: MAILLFGJ_02039
2. aconitate isomerase (spontaneous), EC 5.3.3.7
   trans-aconitate(3-) <=> cis-aconitate(3-)  (cytosol)
   Genes: none (spontaneous)
Subsystem: Alternate Carbon

1. ATP maintenance requirement, EC 3.6.1.15, 3.6.1.3, 3.6.1.5
   ATP(4-) + H2O => ADP(3-) + hydron + phosphate  (cytosol)
Subsystem: Biomass and maintenance functions

1. 3-oxoadipyl-CoA thiolase, EC 2.3.1.16, 2.3.1.174
   coenzyme A(4-) + 3-oxoadipyl-CoA(5-) => acetyl-CoA(4-) + succinyl-CoA(5-)  (cytosol)
   Genes: MAILLFGJ_01915
Subsystem: Benzoate degradation

1. glutathione peridoxase, EC 1.11.1.9
   2 glutathionate(1-) + hydrogen peroxide => glutathione disulfide(2-) + 2 H2O  (cytosol)
   Genes: MAILLFGJ_02256
Subsystem: Glutathione metabolism

1. Pyridoxine:NADP+4-oxidoreductase, EC 1.1.1.65
   NADP(3-) + pyridoxine => hydron + NADPH(4-) + pyridoxal  (cytosol)
   Genes: MAILLFGJ_01919
Subsystem: Vitamin B6 metabolism